Organism: Bos taurus
Category: Metabolite Pathway / Metabolic
Propagated by homology from SMP0020047

Description:
A triglyceride (TG, triacylglycerol, TAG, or triacylglyceride) is an ester derived from glycerol and three fatty acids. Triglycerides are the main constituents of body fat in humans and other animals, as well as vegetable fat. They are also present in the blood to enable the bidirectional transference of adipose fat and blood glucose from the liver, and are a major component of human skin oils. (Wikipedia) De novo biosynthesis of triglycerides is also known as the phosphatidic acid pathway, and it is mainly associated with the liver and adipose tissue. All membrane-localized enzymes are coloured dark green in the image. First, dihydroxyacetone phosphate (or glycerone phosphate) from glycolysis is used by the cytosolic enzyme glycerol-3-phosphate dehydrogenase [NAD(+)] to synthesize sn-glycerol 3-phosphate. Second, the mitochondrial outer membrane enzyme glycerol-3-phosphate acyltransferase esterifies an acyl-group to the sn-1 position of sn-glycerol 3-phosphate to form 1-acyl-sn-glycerol 3-phosphate (lysophosphatidic acid or LPA). The next three steps are localized to the endoplasmic reticulum membrane. The enzyme 1-acyl-sn-glycerol-3-phosphate acyltransferase converts LPA into phosphatidic acid (1,2-diacyl-sn-glycerol 3-phosphate) by esterifying an acyl-group to the sn-2 position of the glycerol backbone. Next, magnesium-dependent phosphatidate phosphatase catalyzes the conversion of phosphatidic acid into diacylglycerol. Last, the enzyme diacylglycerol O-acyltransferase synthesizes triacylglycerol from diacylglycerol and a fatty acyl-CoA.

Proteins:
Glycerol-3-phosphate dehydrogenase [NAD(+)], cytoplasmic (GPD1, Q5EA88)

Metabolites:
Clupanodonoyl-CoA; Coenzyme A; DG(22:0/22:5(7Z,10Z,13Z,16Z,19Z)/0:0); Dihydroxyacetone phosphate; Docosanoyl-CoA; Eicosapentaenoyl-CoA; Glycerol 3-phosphate; Hydrogen Ion; LysoPA(22:0/0:0); NAD; NADH; PA(22:0/22:5(7Z,10Z,13Z,16Z,19Z)); Phosphate; TG(22:0/22:5(7Z,10Z,13Z,16Z,19Z)/20:5(5Z,8Z,11Z,14Z,17Z)); Water

Reactions among these elements:
1. Dihydroxyacetone phosphate + NADH => Glycerol 3-phosphate + NAD; enzyme: Glycerol-3-phosphate dehydrogenase [NAD(+)], cytoplasmic (GPD1)
2. Docosanoyl-CoA + Glycerol 3-phosphate => Coenzyme A + LysoPA(22:0/0:0); enzyme: Glycerol-3-phosphate acyltransferase (GNPAT)
3. LysoPA(22:0/0:0) + Clupanodonoyl-CoA => Coenzyme A + PA(22:0/22:5(7Z,10Z,13Z,16Z,19Z)); enzyme: 1-Acyl-sn-glycerol-3-phosphate acyltransferase (AGPAT1)
4. PA(22:0/22:5(7Z,10Z,13Z,16Z,19Z)) + Water => DG(22:0/22:5(7Z,10Z,13Z,16Z,19Z)/0:0) + Phosphate; enzyme: Phosphatidate phosphatase
5. DG(22:0/22:5(7Z,10Z,13Z,16Z,19Z)/0:0) + Eicosapentaenoyl-CoA => TG(22:0/22:5(7Z,10Z,13Z,16Z,19Z)/20:5(5Z,8Z,11Z,14Z,17Z)) + Coenzyme A; enzyme: Diacylglycerol O-acyltransferase

References:
PMID 16305752, PMID 16276094, PMID 11860120, PMID 19393038, PMID 11827942, PMID 12077321

Pathway: De Novo Triacylglycerol Biosynthesis TG(22:0/22:5(7Z,10Z,13Z,16Z,19Z)/20:5(5Z,8Z,11Z,14Z,17Z)) (SMP0153580)